One subsystem of Tepidimicrobiaceae_MAG_01_testmultiplegenomes (TheMEMOLab/SalmonMicrobialGenomeAtlas_SMGA), a genome-scale metabolic model of an organism or community that the file does not name: 3 reactions and 3 genes.
The model file names no subsystems; reactions are grouped by the subsystem or pathway that their identifiers have in BiGG, VMH, KEGG or MetaCyc, so a group may be only a fragment of its pathway.

1. glutamate racemase, EC 5.1.1.3
   L-Glutamate <-> D-Glutamate  (cytosol)
   Genes: Tepidimicrobiaceae_MAG_01__testmultiplegenomes.RAST.CDS.90

2. UDP N acetylmuramoyl L alanine D glutamate ligaseADP forming, EC 6.3.2.9
   ATP + D-Glutamate + UDP-N-acetylmuramoyl-L-alanine -> H+ + ADP + Phosphate + UDP-N-acetylmuramoyl-L-alanyl-D-glutamate  (cytosol)
   Genes: Tepidimicrobiaceae_MAG_01__testmultiplegenomes.RAST.CDS.1367

3. UDP N acetylmuramate L alanine ligase ADP forming, EC 6.3.2.8
   ATP + L-Alanine + UDP-N-acetylmuramate -> H+ + ADP + Phosphate + UDP-N-acetylmuramoyl-L-alanine  (cytosol)
   Genes: Tepidimicrobiaceae_MAG_01__testmultiplegenomes.RAST.CDS.1321

Genes: Tepidimicrobiaceae_MAG_01__testmultiplegenomes.RAST.CDS.90, Tepidimicrobiaceae_MAG_01__testmultiplegenomes.RAST.CDS.1367, Tepidimicrobiaceae_MAG_01__testmultiplegenomes.RAST.CDS.1321

Subsystem: D-Glutamine and D-glutamate metabolism